Path2Models BMID000000140812: Glycerolipid metabolism
Organism: Tsukamurella paurometabola (strain ATCC 8368 / DSM 20162 / JCM 10117 / NBRC 16120 / NCTC 13040)
12 reactions and 14 genes.
The model assigns no subsystems; reactions are grouped by the KEGG pathway of their KEGG reaction, so a group may be only a fragment of its pathway. Arrows are two-way because the pipeline did not curate directions.

1. ATP:(R)-glycerate 3-phosphotransferase, EC 2.7.1.31
   H(+) + 3-phospho-D-glycerate + ADP <-> D-glycerate + ATP  (intracellular)
   Genes: Tpau_1529 or MetaCyc_GI2W_1547_MONOMER
   KEGG R01514

2. D-Glyceraldehyde:NAD+ oxidoreductase, EC 1.2.1.3
   H2O + D-glyceraldehyde + NAD(+) <-> 2 H(+) + NADH(2-) + D-glycerate  (intracellular)
   Genes: Tpau_4058 or MetaCyc_GI2W_4102_MONOMER
   KEGG R01752

3. glycerol:NAD+ 2-oxidoreductase, EC 1.1.1.1, 1.1.1.14, 1.1.1.287, 1.1.1.6, 1.1.99.22
   H(+) + NADH(2-) + glycerone <-> NAD(+) + alditol  (intracellular)
   Genes: Tpau_0498
   KEGG R01034

4. ATP:glycerol 3-phosphotransferase, EC 2.7.1.30
   H(+) + sn-glycerol 3-phosphate(2-) + ADP <-> ATP + alditol  (intracellular)
   Genes: Tpau_1005
   KEGG R00847

5. glycerol:NADP+ 2-oxidoreductase (glycerone-forming), EC 1.1.1.-, 1.1.1.156
   H(+) + glycerone + NADPH <-> NADP(+) + alditol  (intracellular)
   Genes: Tpau_0498
   KEGG R01039

6. sn-glycerol-3-phosphate phosphohydrolase, EC 3.1.3.21
   H2O + sn-glycerol 3-phosphate(2-) <-> alditol + phosphate  (intracellular)
   Genes: Tpau_1005
   KEGG R00841

7. 1-acylglycerol acylhydrolase, EC 3.1.1.23, 3.1.1.79
   H2O + a monoacylglycerol <-> H(+) + fatty acid anion + alditol  (intracellular)
   KEGG R01351, R07293

8. triacylglycerol acylhydrolase, EC 3.1.1.3, 3.1.1.34, 3.1.1.79
   H2O + a triacylglycerol <-> H(+) + 1,2-diacyl-sn-glycerol + fatty acid anion  (intracellular)
   Genes: MetaCyc_GI2W_51_MONOMER or MetaCyc_GI2W_3223_MONOMER
   KEGG R01369, R02250

9. ATP:1,2-diacylglycerol 3-phosphotransferase, EC 2.7.1.107
   H(+) + a 1,2-diacylglycerol-3-phosphate + ADP <-> ATP + 1,2-diacyl-sn-glycerol  (intracellular)
   Genes: MetaCyc_GI2W_1119_MONOMER or MetaCyc_GI2W_1979_MONOMER
   KEGG R02240

10. acyl-CoA:1-acyl-sn-glycerol-3-phosphate 2-O-acyltransferase, EC 2.3.1.51
   a 1,2-diacylglycerol-3-phosphate + CoA <-> 1-acyl-sn-glycerol 3-phosphate + acyl-CoA  (intracellular)
   Genes: Tpau_2021 or Tpau_2674
   KEGG R02241

11. acyl-CoA:sn-glycerol-3-phosphate 1-O-acyltransferase, EC 2.3.1.15
   CoA + 1-acyl-sn-glycerol 3-phosphate <-> acyl-CoA + sn-glycerol 3-phosphate(2-)  (intracellular)
   KEGG R00851

12. ATP:glycerone phosphotransferase, EC 2.7.1.29
   H(+) + ADP + glycerone phosphate <-> ATP + glycerone  (intracellular)
   Genes: Tpau_0779 or MetaCyc_GI2W_787_MONOMER
   KEGG R01011